One subsystem of I48 (AGStecher/OMM12-Resource), a genome-scale metabolic model of Bacteroides caecimuris: 19 reactions and 3 genes.

1. ATP:L-homoserine O-phosphotransferase, EC 2.7.1.39
   ATP + L-Homoserine → H+ + ADP + O-Phospho-L-homoserine  (cytosol)

2. O-phosphorylhomoserine:selenocysteine Se-(3-amino-3-carboxypropyl)transferase, EC 2.5.1.48
   O-Phospho-L-homoserine + Selenocysteine → Phosphate + Selenocystathionine  (cytosol)
   Genes: QQR16446_1 or QQR16731_1

3. Selenocystathionine L-homocysteine-lyase (deaminating), EC 4.4.1.13, 4.4.1.6, 4.4.1.8
   H2O + Selenocystathionine → Pyruvate + NH3 + Selenohomocysteine  (cytosol)
   Genes: QQR16446_1 or QQR16731_1

4. L-Cystine L-Cysteine-lyase (deaminating), EC 4.4.1.1, 4.2.1.15
   H2O + L-Cystine ⇌ Pyruvate + NH3 + Thiocysteine  (cytosol)
   Genes: QQR16446_1 or QQR16731_1

5. 5-methyltetrahydropteroyltri-L-glutamate:L-selenohomocysteine Se-methyltransferase, EC 2.1.1.13
   5-Methyltetrahydropteroyltri-L-glutamate + Selenohomocysteine ⇌ Tetrahydropteroyltri-L-glutamate + Selenomethionine  (cytosol)
   Genes: QQR17997_1

6. O-Acetylhomoserine succinate-lyase (adding cysteine), EC 2.5.1.48
   Selenocysteine + O-Acetylhomoserine ⇌ H+ + Acetate + Selenocystathionine  (cytosol)
   Genes: QQR16446_1 or QQR16731_1

7. O-Acetyl-L-homoserine succinate-lyase (adding cysteine), EC 2.5.1.48
   O-Acetyl-L-homoserine + L-Cysteine ⇌ H+ + Acetate + Cystathionine  (cytosol)
   Genes: QQR16446_1 or QQR16731_1

8. Cystathionine L-homocysteine-lyase (deaminating), EC 4.4.1.13, 4.4.1.6, 4.4.1.8
   H2O + Cystathionine → Pyruvate + NH3 + Homocysteine  (cytosol)
   Genes: QQR16446_1 or QQR16731_1

9. 5-Methyltetrahydropteroyltri-L-glutamate:L-homocysteine S-methyltransferase, EC 2.1.1.14
   Homocysteine + 5-Methyltetrahydropteroyltri-L-glutamate → L-Methionine + Tetrahydropteroyltri-L-glutamate  (cytosol)

10. O4-succinyl-L-homoserine:hydrogen sulfide S-(3-amino-3-carboxypropyl)transferase, EC 2.5.1.48
   H2S + O-Succinyl-L-homoserine ⇌ Succinate + Homocysteine  (cytosol)
   Genes: QQR16446_1 or QQR16731_1

11. O-Succinyl-L-homoserine succinate-lyase (adding cysteine), EC 2.5.1.48
   H+ + Succinate + Cystathionine ⇌ L-Cysteine + O-Succinyl-L-homoserine  (cytosol)
   Genes: QQR16446_1 or QQR16731_1

12. L-Cysteine hydrogen-sulfide-lyase (deaminating; pyruvate-forming), EC 4.4.1.1, 4.2.1.15
   H2O + L-Cysteine → Pyruvate + H+ + NH3 + H2S  (cytosol)
   Genes: QQR16446_1 or QQR16731_1

13. O-Succinyl-L-homoserine succinate-lyase (adding cysteine), EC 2.5.1.48
   L-Cysteine + O-Succinyl-L-homoserine ⇌ H+ + Succinate + (2R)-2-azaniumyl-4-{[(2R)-2-azaniumyl-2-carboxylatoethyl]sulfanyl}butanoate  (cytosol)
   Genes: QQR16446_1 or QQR16731_1

14. O4-succinyl-L-homoserine:L-selenocysteine Se-(3-amino-3-carboxypropyl)transferase, EC 2.5.1.48
   Selenocysteine + O-Succinylhomoserine ⇌ H+ + Succinate + Selenocystathionine  (cytosol)
   Genes: QQR16446_1 or QQR16731_1

15. O-phosphorylhomoserine:selenocysteine Se-(3-amino-3-carboxypropyl)transferase, EC 2.5.1.48
   Selenocysteine + O-Phosphorylhomoserine ⇌ H+ + Phosphate + Selenocystathionine  (cytosol)
   Genes: QQR16446_1 or QQR16731_1

16. L-cystathionine L-homocysteine-lyase (deaminating; pyruvate-forming), EC 4.4.1.13, 4.4.1.6, 4.4.1.8
   H2O + (2R)-2-azaniumyl-4-{[(2R)-2-azaniumyl-2-carboxylatoethyl]sulfanyl}butanoate → Pyruvate + NH3 + Homocysteine  (cytosol)
   Genes: QQR16446_1 or QQR16731_1

17. O-succinylhomoserine lyase (methanethiol), EC 2.5.1.48
   MTTL + O-Succinyl-L-homoserine → H+ + L-Methionine + Succinate  (cytosol)
   Genes: QQR16446_1 or QQR16731_1

18. S-Alkyl-L-cysteine alkylthiol-lyase (deaminating), EC 4.4.1.13, 4.4.1.6, 4.4.1.8
   H+ + H2O + S-Alkyl-L-cysteine → Pyruvate + NH3 + Alkyl thiol  (cytosol)
   Genes: QQR16446_1 or QQR16731_1

19. RS-CH2-CH(NH3+)COO- thiol-lyase (deaminating), EC 4.4.1.13, 4.4.1.6, 4.4.1.8
   H+ + H2O + S-Aryl-L-cysteine → Pyruvate + NH3 + RSH  (cytosol)
   Genes: QQR16446_1 or QQR16731_1

Genes: QQR16446_1, QQR16731_1, QQR17997_1

Subsystem: L-methionine biosynthesis II (plants)